# Cardiolipin Biosynthesis CL(10:0/10:0/17:0/17:0) (SMP0175478, PW177170)

Organism: Homo sapiens
Category: Metabolite Pathway / Metabolic

## Description
Cardiolipin (CL) is an important component of the inner mitochondrial membrane where it constitutes about 20% of the total lipid composition. It is essential for the optimal function of numerous enzymes that are involved in mitochondrial energy metabolism (Wikipedia). Cardiolipin biosynthesis occurs mainly in the mitochondria, but there also exists an alternative synthesis route for CDP-diacylglycerol that takes place in the endoplasmic reticulum. This second route may supplement this pathway. All membrane-localized enzymes are coloured dark green in the image. First, dihydroxyacetone phosphate (or glycerone phosphate) from glycolysis is used by the cytosolic enzyme glycerol-3-phosphate dehydrogenase [NAD(+)] to synthesize sn-glycerol 3-phosphate. Second, the mitochondrial outer membrane enzyme glycerol-3-phosphate acyltransferase esterifies an acyl-group to the sn-1 position of sn-glycerol 3-phosphate to form 1-acyl-sn-glycerol 3-phosphate (lysophosphatidic acid or LPA). Third, the enzyme 1-acyl-sn-glycerol-3-phosphate acyltransferase converts LPA into phosphatidic acid (PA or 1,2-diacyl-sn-glycerol 3-phosphate) by esterifying an acyl-group to the sn-2 position of the glycerol backbone. PA is then transferred to the inner mitochondrial membrane to continue cardiolipin synthesis. Fourth, magnesium-dependent phosphatidate cytidylyltransferase catalyzes the conversion of PA into CDP-diacylglycerol. Fifth, CDP-diacylglycerol--glycerol-3-phosphate 3-phosphatidyltransferase synthesizes phosphatidylglycerophosphate (PGP). Sixth, phosphatidylglycerophosphatase and protein-tyrosine phosphatase dephosphorylates PGP to form phosphatidylglycerol (PG). Last, cardiolipin synthase catalyzes the synthesis of cardiolipin by transferring a phosphatidyl group from a second CDP-diacylglycerol to PG. It requires a divalent metal cation cofactor.

## References
PMID 16678169, PMID 21173190, PMID 22409430, PMID 18238778, PMID 16460752, PMID 24549054, PMID 7772607, PMID 14702039, PMID 17974005